Membrane Lipid Metabolism in an organism or community that the file does not name
Subsystem of ModelinRefCondition_ahdt (SystemsBioinformatics/cbmpy), a genome-scale metabolic model of an organism or community that the file does not name. It holds 3 reactions.
The model file names no subsystems; reactions are grouped by the subsystem or pathway that their identifiers have in BiGG, VMH, KEGG or MetaCyc, so a group may be only a fragment of its pathway.

reaction | equation | compartment | EC | gene rule | PMID
KAS14: beta-ketoacyl-ACP synthase | H+ + Malonyl-[acyl-carrier protein] + Acetyl-ACP => CO2 + Acetoacetyl-ACP + acyl carrier protein | cytosol | 2.3.1.-, 2.3.1.179, 2.3.1.180 | - | -
MCOATA: Malonyl-CoA-ACP transacylase | acyl carrier protein + Malonyl-CoA <=> Malonyl-[acyl-carrier protein] + Coenzyme A | cytosol | 2.3.1.-, 2.3.1.0, 2.3.1.39 | - | -
KAS15: beta-ketoacyl-ACP synthase (2) | H+ + Malonyl-[acyl-carrier protein] + Acetyl-CoA => CO2 + Acetoacetyl-ACP + Coenzyme A | cytosol | 2.3.1.180 | - | -